RA7 (SystemsBioinformatics/pub-data): 2-methylcitrate cycle II
Organism: Pseudomonas putida KT2440
4 reactions and 7 genes.

reaction | equation | compartment | EC | gene rule | PMID
propanoate:CoA ligase (AMP-forming);propionate-CoA ligase;propionyl-CoA synthetase | ATP + CoA + propanoate => AMP + diphosphate + propanoyl-CoA | system | 6.2.1.17 | PP_2213 or PP_2351 or PP_4487 or PP_4702 | -
2-methylcitrate synthase | oxaloacetate + propanoyl-CoA + H2O <=> CoA + (2S,3S)-2-methylcitrate + H+ | system | 2.3.3.5 | PP_2335 | -
(2R,3S)-2-methylisocitrate hydro-lyase;2-methylaconitate hydratase;a2-methylaconitate hydratase | (2R,3S)-2-methylisocitrate <=> cis-2-methylaconitate + H2O | system | 4.2.1.99 | PP_2339 | -
2-methylisocitrate lyase;2-methylcitrate lyase | (2R,3S)-2-methylisocitrate <=> pyruvate + succinate | system | 4.1.3.30 | PP_2334 | -